SRR9220508.asm1 (Gibbons-Lab/2021_microbiome_course_data): Oxidoreduction of electron transfer metabolites
Organism: an organism or community that the file does not name
3 reactions and 5 genes.
The model file names no subsystems; reactions are grouped by the subsystem or pathway that their identifiers have in BiGG, VMH, KEGG or MetaCyc, so a group may be only a fragment of its pathway.

reaction | equation | compartment | EC | gene rule | PMID
FORMATE-DEHYDROGENASE-NADP+-RXN | Formate + NADP+ → CO2 + NADPH | cytosol | - | k141_125_42 or k141_26_23 | -
NADH dehydrogenase (ubiquinone-8 & 3.5 protons) | 4.5 H+ [cytosol] + NADH [cytosol] + Ubiquinone-8 [cytosol] → 3.5 H+ [extracellular space] + NAD+ [cytosol] + Ubiquinol-8 [cytosol] | several | 1.6.5.3 | k141_136_153 | -
Succinyl-coA reductase (NADPH) | H+ + NADPH + Succinyl-CoA ⇌ CoA + NADP+ + Succinic semialdehyde | cytosol | 1.2.1.76 | k141_28_8 or k141_80_507 | -